One subsystem of iAK888 (pwendering/respiration_modelling), a genome-scale metabolic model of an organism or community that the file does not name: 23 reactions and 23 genes.

reaction | equation | compartment | EC | gene rule | PMID
cyclic pyranopterin phosphate synthas | H2O + GTP -> diphosphate + cyclic pyranopterin monophosphate | cytoplasm | 4.1.99.18 | SPLC1_S520560 and SPLC1_S510020 | -
molybdopterin synthase catalytic subunit | cyclic pyranopterin monophosphate + Cu2+ + 2 [molybdopterin-synthase sulfur-carrier protein]-Gly-NH-CH2-C(O)SH -> 5 H+ + 2 molybdopterin-synthase sulfur-carrier protein + Molybdopterin | cytoplasm | 2.8.1.12 | SPLC1_S203650 and SPLC1_S510700 | -
GTP cyclohydrolase I | H2O + GTP -> H+ + formate + 7,8-dihydroneopterin-3'-triphosphate | cytoplasm | 3.5.4.16 | SPLC1_S370840 or SPLC1_S541290 | -
6-pyruvoyl-tetrahydropterin synthase | 4 H+ + 7,8-dihydroneopterin-3'-triphosphate -> triphosphate + 6-Pyruvoyltetrahydropterin | cytoplasm | 4.2.3.12 | SPLC1_S207250 | -
crbxthpro synthase | H2O + 7,8-dihydroneopterin-3'-triphosphate -> acetaldehyde + triphosphate + 6-Carboxy-5,6,7,8-tetrahydropterin | cytoplasm | 4.1.2.50 | SPLC1_S207250 | -
synthase | 6-Carboxy-5,6,7,8-tetrahydropterin -> NH4+ + 7-carboxy-7-carbaguanine | cytoplasm | 4.3.99.3 | SPLC1_S542380 | -
7-cyano-7-deazaguanine synthase | ATP + NH4+ + 7-carboxy-7-carbaguanine -> ADP + H+ + H2O + phosphate + 7-cyano-7-carbaguanine | cytoplasm | 6.3.4.20 | SPLC1_S208900 | -
7-cyano-7-deazaguanine reductase | 3 H+ + 2 NADPH + 7-cyano-7-carbaguanine -> 2 NADP+ + 7-Aminomethyl-7-deazaguanine | cytoplasm | 1.7.1.13 | SPLC1_S501130 | -
phosphodiesterase | 3 H2O + 7,8-dihydroneopterin-3'-triphosphate -> 2 H+ + 3 phosphate + Dihydroneopterin | cytoplasm | 3.1.3.1 | SPLC1_S501370 | -
dihydroneopterin aldolase | Dihydroneopterin -> glycolaldehyde + 6-hydroxymethyl-dihydropterin | cytoplasm | 4.1.2.25 | SPLC1_S041420 | -
7,8-dihydro-6-hydroxymethylpterin-pyrophosphokinase | ATP + 2 H+ + 6-hydroxymethyl-dihydropterin -> AMP + 2-amino-4-hydroxy-6-hydroxymethyl-7,8-dihydropteridine-diphosphate | cytoplasm | 2.7.6.3 | SPLC1_S271490 | -
dihydropteroate synthase | 2-amino-4-hydroxy-6-hydroxymethyl-7,8-dihydropteridine-diphosphate + p-aminobenzoate -> 3 H+ + diphosphate + 7,8-dihydropteroate | cytoplasm | 2.5.1.15 | SPLC1_S500470 | -
folylpolyglutamate synthase | ATP + L-glutamate + 7,8-dihydropteroate -> ADP + H+ + phosphate + 7,8-dihydrofolate | cytoplasm | 6.3.2.12, 6.3.2.17 | SPLC1_S510420 | -
dihydropteroate synthase | 2-amino-4-hydroxy-6-hydroxymethyl-7,8-dihydropteridine-diphosphate + p-aminobenzoate -> H2O + 7,8-dihydropteroate | cytoplasm | 2.5.1.15 | SPLC1_S500470 | -
GTPase EngC | H2O + 7,8-dihydroneopterin-3'-triphosphate -> H+ + diphosphate + dihydroneopterin-phosphate | cytoplasm | 3.6.1.- | SPLC1_S030400 or SPLC1_S200850 | -
aminodeoxychorismate synthase | L-glutamine + chorismate -> L-glutamate + 4-amino-4-deoxychorismate | cytoplasm | 2.6.1.85 | SPLC1_S020090 | -
4-aminobenzoate synthase | 4-amino-4-deoxychorismate -> H+ + pyruvate + p-aminobenzoate | cytoplasm | 4.1.3.38 | SPLC1_S020090 | -
methylenetetrahydrofolate dehydrogenase (NADP+) (10fthf) | H+ + N10-formyl-THF <-> H2O + 5,10-methenyl-THF | cytoplasm | 3.5.4.9 | SPLC1_S600220 | -
aminomethyltransferase | 5,10-methenyl-THF -> H2O + N5-formyl-THF | cytoplasm | 2.1.2.10 | SPLC1_S101860 | -
5-formyltetrahydrofolate cyclo-ligase | ATP + N5-formyl-THF -> ADP + phosphate + 5,10-methenyl-THF | cytoplasm | 6.3.3.2 | SPLC1_S032090 | -
methylenetetrahydrofolate dehydrogenase (NADP+) (nadp) | NADPH + 5,10-methenyl-THF <-> NADP+ + 5,10-methylene-THF | cytoplasm | 1.5.1.5 | SPLC1_S600220 | -
methylenetetrahydrofolate reductase (nadph) | 2 H+ + NADPH + 5,10-methylene-THF -> NADP+ + 5-methyl-THF | cytoplasm | 1.5.1.20 | SPLC1_S340060 | -
formyltetrahydrofolate deformylase | H2O + N10-formyl-THF -> H+ + formate + tetrahydrofolate | cytoplasm | 3.5.1.10 | SPLC1_S590110 | -

Genes: SPLC1_S520560, SPLC1_S510020, SPLC1_S203650, SPLC1_S510700, SPLC1_S370840, SPLC1_S541290, SPLC1_S207250, SPLC1_S542380, SPLC1_S208900, SPLC1_S501130, SPLC1_S501370, SPLC1_S041420, SPLC1_S271490, SPLC1_S500470, SPLC1_S510420, SPLC1_S020090, SPLC1_S101860, SPLC1_S032090, SPLC1_S600220, SPLC1_S340060, SPLC1_S590110, SPLC1_S030400, SPLC1_S200850

Subsystem: Folate (B9) metabolism